Histidine Biosynthesis in an organism or community that the file does not name
Subsystem of MEintmetabat2297Balanced (celawson87/reverseEcology), a genome-scale metabolic model of an organism or community that the file does not name. It holds 6 reactions and 7 genes.

1. L-Histidinol-phosphate phosphohydrolase (rxn02160), EC 3.1.3.15
   H2O + L-histidinol-phosphate => H+ + Phosphate + L-Histidinol  (cytoplasm)
   Genes: kb|g.236106.CDS.693 or kb|g.236106.CDS.1247

2. L-Histidinol:NAD+ oxidoreductase (rxn02159), EC 1.1.1.23
   NAD + L-Histidinol <=> H+ + NADH + L-Histidinal  (cytoplasm)
   Genes: kb|g.236106.CDS.472

3. L-Histidinal:NAD+ oxidoreductase (rxn00863), EC 1.1.1.23
   NAD + H2O + L-Histidinal => 2 H+ + NADH + L-Histidine  (cytoplasm)
   Genes: kb|g.236106.CDS.472

4. D-erythro-1-(Imidazol-4-yl)glycerol 3-phosphate hydro-lyase (rxn02473), EC 4.2.1.19
   D-erythro-imidazol-glycerol-phosphate => H2O + imidazole acetol-phosphate  (cytoplasm)
   Genes: kb|g.236106.CDS.474

5. 1-(5-Phospho-D-ribosyl)-ATP:pyrophosphate phosphoribosyl-transferase (rxn00789), EC 2.4.2.17
   PPi + Phosphoribosyl-ATP => ATP + PRPP  (cytoplasm)
   Genes: kb|g.236106.CDS.14

6. Imidazole-glycerol-3-phosphate synthase (rxn03135), EC 2.4.2.-, 4.1.3.-, 4.3.2.10
   H+ + L-Glutamate + AICAR + D-erythro-imidazol-glycerol-phosphate => L-Glutamine + phosphoribulosylformimino-AICAR-phosphate  (cytoplasm)
   Genes: kb|g.236106.CDS.477 and kb|g.236106.CDS.475

Genes: kb|g.236106.CDS.693, kb|g.236106.CDS.1247, kb|g.236106.CDS.472, kb|g.236106.CDS.474, kb|g.236106.CDS.14, kb|g.236106.CDS.477, kb|g.236106.CDS.475